fatty acid beta-oxidation VI (peroxisome) in an organism or community that the file does not name
Subsystem of L_lactis_NZ9000 (DriesClose/Validation-PaRMMoSaHN), a genome-scale metabolic model of an organism or community that the file does not name. It holds 20 reactions and 2 genes.

reaction | equation | compartment | EC | gene rule | PMID
rxn00598_c0: Succinyl-CoA:acetyl-CoA C-acyltransferase | CoA + 3-Oxoadipyl-CoA → Acetyl-CoA + Succinyl-CoA | cytosol | 2.3.1.9, 2.3.1.16 | KDHFCO_04870 | -
rxn00676_c0: acetyl-CoA:propanoyl-CoA 2-C-acetyltransferase | Acetyl-CoA + Propionyl-CoA ⇌ CoA + 2-Methylacetoacetyl-CoA | cytosol | 2.3.1.9, 2.3.1.16 | KDHFCO_04870 | -
rxn00874_c0: butanoyl-CoA:acetyl-CoA C-butanoyltransferase | Acetyl-CoA + Butyryl-CoA ⇌ CoA + 3-Oxohexanoyl-CoA | cytosol | 2.3.1.9, 2.3.1.16 | KDHFCO_04870 | -
rxn02680_c0: Octanoyl-CoA:acetyl-CoA C-acyltransferase | Acetyl-CoA + Octanoyl-CoA ⇌ CoA + 3-Oxodecanoyl-CoA | cytosol | 2.3.1.9, 2.3.1.16 | KDHFCO_04870 | -
rxn02804_c0: myristoyl-CoA:acetylCoA C-myristoyltransferase | Acetyl-CoA + Myristoyl-CoA ⇌ CoA + 3-Oxopalmitoyl-CoA | cytosol | 2.3.1.9, 2.3.1.16 | KDHFCO_04870 | -
rxn03243_c0: Decanoyl-CoA:acetyl-CoA C-acyltransferase | Acetyl-CoA + Decanoyl-CoA ⇌ CoA + 3-Oxododecanoyl-CoA | cytosol | 2.3.1.9, 2.3.1.16 | KDHFCO_04870 | -
rxn03248_c0: Hexanoyl-CoA:acetyl-CoA C-acyltransferase | Acetyl-CoA + Hexanoyl-CoA ⇌ CoA + 3-Oxooctanoyl-CoA | cytosol | 2.3.1.9, 2.3.1.16 | KDHFCO_04870 | -
rxn03796_c0: rxn03796 | CoA + Benzoyl acetyl-CoA ⇌ H+ + Acetyl-CoA + Benzoyl-CoA | cytosol | 2.3.1.9, 2.3.1.16 | KDHFCO_04870 | -
rxn05831_c0: Acyl-CoA:acetyl-CoA C-acyltransferase | Acetyl-CoA + Acyl-CoA ⇌ CoA + 3-Oxoacyl-CoA | cytosol | 2.3.1.9, 2.3.1.16 | KDHFCO_04870 | -
rxn06510_c0: Lauroyl-CoA:acetyl-CoA C-acyltransferase | Acetyl-CoA + Lauroyl-CoA ⇌ CoA + 3-Oxotetradecanoyl-CoA | cytosol | 2.3.1.9, 2.3.1.16 | KDHFCO_04870 | -
rxn07681_c0: rxn07681 | Acetyl-CoA + OPC6-CoA ⇌ CoA + 3-Oxo-OPC8-CoA | cytosol | 2.3.1.9, 2.3.1.16 | KDHFCO_04870 | -
rxn07685_c0: rxn07685 | Acetyl-CoA + OPC4-CoA ⇌ CoA + 3-Oxo-OPC6-CoA | cytosol | 2.3.1.9, 2.3.1.16 | KDHFCO_04870 | -
rxn07689_c0: rxn07689 | Acetyl-CoA + (+)-7-Isojasmonic acid CoA ⇌ CoA + 3-Oxo-OPC4-CoA | cytosol | 2.3.1.9, 2.3.1.16 | KDHFCO_04870 | -
rxn07727_c0: rxn07727 | Acetyl-CoA + (4Z,7Z,10Z,13Z,16Z,19Z)-Docosahexaenoyl-CoA ⇌ CoA + (6Z,9Z,12Z,15Z,18Z,21Z)-3-Oxotetracosahexa-6,9,12,15,18,21-enoyl-CoA | cytosol | 2.3.1.9, 2.3.1.16 | KDHFCO_04870 | -
rxn07743_c0: rxn07743 | Acetyl-CoA + (4Z,7Z,10Z,13Z,16Z)-Docosapentaenoyl-CoA ⇌ CoA + (6Z,9Z,12Z,15Z,18Z)-3-Oxotetracosapenta-6,9,12,15,18-enoyl-CoA | cytosol | 2.3.1.9, 2.3.1.16 | KDHFCO_04870 | -
rxn07880_c0: 7-methyl-3-oxo-6-octenoyl-CoA:acetyl-CoA C-acyltransferase | CoA + 7-Methyl-3-oxo-6-octenoyl-CoA ⇌ Acetyl-CoA + 5-Methylhex-4-enoyl-CoA | cytosol | 2.3.1.9, 2.3.1.16 | KDHFCO_04870 | -
rxn07884_c0: 3-methylcrotonyl-CoA:acetyl-CoA C-acyltransferase | CoA + 5-Methyl-3-oxo-4-hexenoyl-CoA ⇌ H+ + Acetyl-CoA + Dimethylacryloyl-CoA | cytosol | 2.3.1.9, 2.3.1.16 | KDHFCO_04870 | -
rxn03288_c0: acetyl-CoA C-acyltransferase, putative / 3-ketoacyl-CoA thiolase, putative | CoA + 3alpha,7alpha-Dihydroxy-5beta-24-oxocholestanoyl-CoA → Propionyl-CoA + Chenodeoxyglycocholoyl-CoA | cytosol | 2.3.1.9, 2.3.1.16 | KDHFCO_04870 | -
rxn08767_c0: 3-ketoacyl-CoA thiolase | CoA + 3-Oxostearoyl-CoA → H+ + Acetyl-CoA + Palmitoyl-CoA | cytosol | 2.3.1.9, 2.3.1.16 | KDHFCO_04870 | -
rxn15510_c0: 3-Hydroxy-2-methylpropanoate:NAD+ oxidoreductase | NAD + (2R)-3-hydroxy-2-methylpropanoate ⇌ H+ + NADH + (2S)-2-methyl-3-oxopropanoate | cytosol | 1.1.1.31 | KDHFCO_12975 | -